Results_151012_ethanol_0.25_iMM904_NADcorrected_1127_FTHFLm_YPEtoh_g_m_n_c (tlawrence3/Tasmanian-Devil), a genome-scale metabolic model of Saccharomyces cerevisiae S288C: subsystems with one or two reactions
The model file names no subsystems; reactions are grouped by the subsystem or pathway that their identifiers have in BiGG, VMH, KEGG or MetaCyc, so a group may be only a fragment of its pathway.

Starch and sucrose metabolism
- 1 3 beta D Glucan -> D_Glucose in the cytosol. Endo 1 3 beta glucan glucohydrase, encoded by BGL2.

Propanoate metabolism
- 2_Hydroxybutyrate <-> 2_Oxobutanoate in the cytosol. 2 HydroxybutyrateNAD oxidoreductase (EC 1.1.1.27), no gene assigned.

Transport of unknown mechanism
- 4_Aminobenzoate [cytosol] <-> 4_Aminobenzoate [extracellular space]. 4 Aminobenzoate mitochondrial transport via diffusion, no gene assigned.

Lysine metabolism
- 2_Oxoadipate + L_Glutamate <-> L 2 Aminoadipate + 2_Oxoglutarate in the cytosol. 2 aminoadipate transaminase (EC 2.6.1.39), no gene assigned.

Aminosugars metabolism
- Acetyl_CoA + D Glucosamine 6 phosphate <-> N Acetyl D glucosamine 6 phosphate + Coenzyme_A in the cytosol. N acetylglucosamine 6 phosphate synthase (EC 2.3.1.4), encoded by GNA1.
- N Acetyl D glucosamine 6 phosphate <-> N Acetyl D glucosamine 1 phosphate in the cytosol. Phosphoacetylglucosamine mutase (EC 5.4.2.3), encoded by PCM1.

Pantothenate and CoA biosynthesis
- Coenzyme_A -> Pantetheine 4 phosphate + Adenosine 3 5 bisphosphate in the mitochondrion. Acyl carrier protein synthase  mitochondrial (EC 3, 3.6.1.-), encoded by PPT2.

Urea cycle/amino group metabolism
- N Acetyl L glutamyl 5 phosphate -> N Acetyl L glutamate 5 semialdehyde in the mitochondrion. N acetyl g glutamyl phosphate reductase  irreversible  mitochondrial (EC 1.2.1.38), encoded by ARG56.
- L_Arginine -> Ornithine + Urea in the cytosol. Arginase (EC 3.5.3.1), encoded by CAR1.

IMP Biosynthesis
- 5 amino 1 5 phospho D ribosyl imidazole + CO2 <-> 5 amino 1 5 phospho D ribosyl imidazole 4 carboxylate in the cytosol. Phosphoribosylaminoimidazole carboxylase (EC 4.1.1.21), encoded by ADE2.

Nitrogen metabolism
- Bicarbonate + Urea <-> Allophanate in the cytosol. Urea carboxylase (EC 6.3.4.6), encoded by DUR12.
- Allophanate -> 2 CO2 in the cytosol. Allophanate hydrolase (EC 3.5.1.54), encoded by DUR12.

Asparagine metabolism
- L_Asparagine -> L_Aspartate in the extracellular space. L asparaginase  extracellular (EC 3.5.1.1, 3.5.1.38, 3.5.5.4), encoded by ASP3-4 or ASP3-3 or ASP3-2 or ASP3-1.

Glycine, serine, alanine, and threonine metabolism
- L_Aspartate -> 4 Phospho L aspartate in the cytosol. R_ASPKi, encoded by HOM3.

Butanoate metabolism
- R R 2 3 Butanediol <-> R Acetoin in the cytosol. R R  butanediol dehydrogenase (EC 1.1.1.4), encoded by BDH1.
- CO2 <-> Bicarbonate in the cytosol. HCO3 equilibration reaction (EC 4.2.1.1), no gene assigned.

Steroid biosynthesis
- Ergosta 5 7 22 24 28 tetraen 3beta ol -> Ergosterol in the endoplasmic reticulum. C s24 sterol reductase  endoplamic reticular (EC 1.3.1.71), encoded by ERG4.

Fatty Acid Metabolism
- O_Acetylcarnitine + Coenzyme_A <-> Acetyl_CoA + L_Carnitine in the mitochondrion. Carnitine O aceyltransferase  mitochondrial (EC 2.3.1.7), encoded by CAT2.

Carnitine shuttle
- Acetyl_CoA + L_Carnitine <-> O_Acetylcarnitine + Coenzyme_A in the cytosol. Carnitine O acetyltransferase (EC 2.3.1.7), encoded by YAT1 or YAT2.

Glycoprotein Metabolism
- Dolichol_phosphate [cytosol] + GDP D mannose [cytosol] -> Dolichyl phosphate D mannose [endoplasmic reticulum] + GMP [cytosol]. Dolichyl phosphate D mannosyltransferase, encoded by DPM1.
- Dolichyl phosphate D mannose -> Dolichol_phosphate + Mannan in the endoplasmic reticulum. Dolichyl phosphate mannose  protein mannosyltransferase  endoplasmic reticular, encoded by (PMT1 and PMT2) or PMT3 or PMT4 or PMT5 or PMT6.

Methane metabolism
- Formate -> CO2 in the cytosol. Formate dehydrogenase (EC 1.2.1.2), encoded by FDH1 or FDH2 or YPL276W.

Glycerophospholipid metabolism
- Dihydroxyacetone_phosphate -> Glycerol 3 phosphate in the cytosol. Glycerol 3 phosphate dehydrogenase  NAD (EC 1.1.1.8, 1.1.1.94), encoded by GPD1.

Glycerolipid metabolism
- Glycerol 3 phosphate -> Dihydroxyacetone_phosphate in the mitochondrion. Glycerol 3 phosphate dehydrogenase  FAD   mitochondrial (EC 1.1.5.3, 1.1.99.5), encoded by GUT2.

Proline Metabolism
- L Glutamate 5 semialdehyde <-> 1 Pyrroline 5 carboxylate in the mitochondrion. L glutamate 5 semialdehyde dehydratase  reversible  mitochondrial, no gene assigned.
- L Glutamate 5 semialdehyde -> L_Glutamate in the mitochondrion. D1 pyrroline 5 carboxylate dehydrogenase  mitochondrial (EC 1.5.1.12), encoded by PUT2.

Galactose metabolism
- D Glucose 1 phosphate + UMP <-> UDPglucose in the cytosol. R_GALU, encoded by UGP1 or YHL012W.

Purine synthesis
- 10_Formyltetrahydrofolate + N1 5 Phospho D ribosyl glycinamide -> N2 Formyl N1 5 phospho D ribosyl glycinamide + 5 6 7 8 Tetrahydrofolate in the cytosol. R_GARFTi, encoded by ADE8.
- 5 amino 1 5 phospho D ribosyl imidazole 4 carboxylate + L_Aspartate <-> S 2 5 Amino 1 5 phospho D ribosyl imidazole 4 carboxamidosuccinate in the cytosol. R_PRASCS, encoded by ADE1.

Cell Envelope Biosynthesis
- D Fructose 6 phosphate + L_Glutamine -> D Glucosamine 6 phosphate + L_Glutamate in the cytosol. Glutamine-fructose-6-phosphate transaminase (EC 2.6.1.16), encoded by YMR085W or GFA1 or YMR084W.

Terpenoid backbone biosynthesis
- Geranylgeranyl_diphosphate + Isopentenyl_diphosphate -> all trans Pentaprenyl diphosphate in the cytosol. Geranylgeranyltranstransferase (EC 2.5.1.81), no gene assigned.

Glutathione metabolism
- 2 Reduced_glutathione <-> Oxidized_glutathione in the cytosol. R_GTHP, encoded by GRX2 or GRX1 or GPX2 or HYR1 or GPX1.

--
- CO2 <-> Bicarbonate in the nucleus. HCO3 equilibrium reaction  nuclear (EC 4.2.1.1), no gene assigned.

NAD Biosynthesis
- NAD+ -> NADP+ in the mitochondrion. NAD kinase  mitochondrial (EC 2.7.1.23), encoded by YEF1 or UTR1 or POS5.
- NADP+ -> NAD+ in the mitochondrion. NADP phosphatase (EC 3.1.3.-, 3.1.3.1, 3.1.3.2), no gene assigned.

Purine metabolism
- IDP <-> ITP in the cytosol. Nucleoside diphosphate kinase  ATPIDP (EC 2.7.4.6), encoded by YNK1.

TCA cycle
- Bicarbonate + Pyruvate -> Oxaloacetate in the cytosol. Pyruvate carboxylase (EC 6.4.1.1), encoded by PYC1 or PYC2.

Aromatic Compounds Degradation, Phenylacetyl CoA Catabolom
- Phenylpyruvate -> CO2 + Phenylacetaldehyde in the cytosol. Phenylpyruvate decarboxylase (EC 4.1.1.-, 4.1.1.43), encoded by PDC1 or PDC5 or PDC6 or ARO10.

D-Alanine metabolism
- Pyruvate [cytosol] <-> Pyruvate [peroxisome]. Pyruvate peroxisomal transport via proton symport, no gene assigned.

Methionine and cysteine metabolism
- Acetyl_CoA + L_Serine -> O Acetyl L serine + Coenzyme_A in the cytosol. R_SERATi, no gene assigned.

Cofactor and Prosthetic Group Metabolism
- Reduced_thioredoxin -> Oxidized_thioredoxin in the cytosol. Hydrogen peroxide reductase (thioredoxin) (EC 1.11.1.15, 1.11.1.16), encoded by (TRX1 and TSA2) or (TRX2 and TSA2).